Degradation of aromatic compounds - Nakamurella multipartita
KEGG pathway nml01220
Organism: Nakamurella multipartita (Prokaryotes > Bacteria > Actinomycetota > Nakamurella)
Derived from the reference map by orthology, which does not show that the pathway is active here.
Class: Pathway map

Trans-cinnamate degradation, trans-cinnamate => acetyl-CoA (module M00545, complete in this genome):
Step 1: trans-Cinnamate => cis-3-(3-Carboxyethenyl)-3,5-cyclohexadiene-1,2-diol. trans-Cinnamate + Oxygen + NADH + H+ <=> cis-3-(3-Carboxyethenyl)-3,5-cyclohexadiene-1,2-diol + NAD+ (R06783, EC 1.14.12.19). Catalysed by 3-phenylpropionate/trans-cinnamate dioxygenase ferredoxin reductase component: Namu_0741, Namu_3641.
Step 2: cis-3-(3-Carboxyethenyl)-3,5-cyclohexadiene-1,2-diol => trans-2,3-Dihydroxycinnamate. Reaction R06785. No gene is listed for this step.
Step 3: From the substrate of step 1: trans-Cinnamate => trans-3-Hydroxycinnamate. Reaction R06781. No gene is listed for this step.
Step 4: trans-3-Hydroxycinnamate => trans-2,3-Dihydroxycinnamate. trans-3-Hydroxycinnamate + Oxygen + NADH + H+ <=> trans-2,3-Dihydroxycinnamate + H2O + NAD+ (R06787, EC 1.14.13.127). Catalysed by 3-(3-hydroxy-phenyl)propionate hydroxylase: Namu_1344.
Step 5: trans-2,3-Dihydroxycinnamate => 2-Hydroxy-6-ketononatrienedioate. trans-2,3-Dihydroxycinnamate + Oxygen <=> 2-Hydroxy-6-ketononatrienedioate (R06788, EC 1.13.11.16). Catalysed by 2,3-dihydroxyphenylpropionate 1,2-dioxygenase: Namu_1342.
Step 6: 2-Hydroxy-6-ketononatrienedioate => 2-Hydroxy-2,4-pentadienoate. 2-Hydroxy-6-ketononatrienedioate + H2O <=> 2-Hydroxy-2,4-pentadienoate + Fumarate (R06789, EC 3.7.1.14). Catalysed by 2-hydroxy-6-oxonona-2,4-dienedioate hydrolase: Namu_1343.
Step 7: 2-Hydroxy-2,4-pentadienoate => 4-Hydroxy-2-oxopentanoate. 2-Hydroxy-2,4-pentadienoate + H2O <=> 4-Hydroxy-2-oxopentanoate (R02601, EC 4.2.1.80). Catalysed by 2-keto-4-pentenoate hydratase: Namu_4085.
Step 8: 4-Hydroxy-2-oxopentanoate => Acetaldehyde. Acetaldehyde + Pyruvate <=> 4-Hydroxy-2-oxopentanoate (R00750, EC 4.1.3.39). Catalysed by 4-hydroxy 2-oxovalerate aldolase: Namu_4081.
Step 9: Acetaldehyde => Acetyl-CoA. Acetaldehyde + CoA + NAD+ <=> Acetyl-CoA + NADH + H+ (R00228, EC 1.2.1.10). Catalysed by acetaldehyde dehydrogenase / alcohol dehydrogenase: Namu_3211; acetaldehyde dehydrogenase: Namu_4082.

Further reactions:
* gamma-Oxalocrotonate => 2-Hydroxy-2,4-pentadienoate. gamma-Oxalocrotonate <=> 2-Hydroxy-2,4-pentadienoate + CO2 (R02602, EC 4.1.1.77). Catalysed by 2-oxo-3-hexenedioate decarboxylase: Namu_0794.
* 2-Hydroxymuconate semialdehyde => 2-Hydroxy-2,4-pentadienoate. 2-Hydroxy-2,4-pentadienoate + Formate <=> 2-Hydroxymuconate semialdehyde + H2O (R02604, EC 3.7.1.9). Catalysed by 2-hydroxymuconate-semialdehyde hydrolase: Namu_4111.
* 2-Oxo-5-methyl-cis-muconate => 2-Hydroxy-cis-hex-2,4-dienoate. 2-Oxo-5-methyl-cis-muconate <=> 2-Hydroxy-cis-hex-2,4-dienoate + CO2 (R05374, EC 4.1.1.77). Catalysed by 2-oxo-3-hexenedioate decarboxylase: Namu_0794.
* 2-Hydroxy-5-methyl-cis,cis-muconic semialdehyde => 2-Hydroxy-cis-hex-2,4-dienoate. 2-Hydroxy-5-methyl-cis,cis-muconic semialdehyde + H2O <=> Formate + 2-Hydroxy-cis-hex-2,4-dienoate (R05865, EC 3.7.1.9). Catalysed by 2-hydroxymuconate-semialdehyde hydrolase: Namu_4111.
* 2-Hydroxycyclohexane-1-carbonyl-CoA => 2-Oxocyclohexane-1-carbonyl-CoA. 2-Hydroxycyclohexane-1-carbonyl-CoA + NAD+ <=> 2-Oxocyclohexane-1-carbonyl-CoA + NADH + H+ (R05582, EC 1.1.1.-). Catalysed by 2-hydroxycyclohexanecarboxyl-CoA dehydrogenase: Namu_0877.
* Succinate + 2-Hydroxy-2,4-pentadienoate => 2-Hydroxy-6-oxonona-2,4-diene-1,9-dioate. 2-Hydroxy-2,4-pentadienoate + Succinate <=> 2-Hydroxy-6-oxonona-2,4-diene-1,9-dioate + H2O (R02603, EC 3.7.1.14). Catalysed by 2-hydroxy-6-oxonona-2,4-dienedioate hydrolase: Namu_1343.
* 4-Hydroxybenzoate => 3,4-Dihydroxybenzoate. 4-Hydroxybenzoate + Oxygen + NADPH + H+ <=> 3,4-Dihydroxybenzoate + NADP+ + H2O (R01298, EC 1.14.13.2). Catalysed by p-hydroxybenzoate 3-monooxygenase: Namu_3851.
* 2-Hydroxy-6-oxoocta-2,4,7-trienoate => Acrylic acid + 2-Hydroxy-2,4-pentadienoate. 2-Hydroxy-6-oxoocta-2,4,7-trienoate + H2O <=> 2-Hydroxy-2,4-pentadienoate + Acrylic acid (R05362, EC 3.7.1.9). Catalysed by 2-hydroxymuconate-semialdehyde hydrolase: Namu_4111.
* 2,4-Dichlorophenol => 3,5-Dichlorocatechol. 2,4-Dichlorophenol + Oxygen + NADPH + H+ <=> 3,5-Dichlorocatechol + NADP+ + H2O (R03997, EC 1.14.13.20). Catalysed by 2,4-dichlorophenol 6-monooxygenase: Namu_0227.
* 2-Chloromaleylacetate => 2-Maleylacetate. 2-Chloromaleylacetate + NADH <=> 2-Maleylacetate + NAD+ + Cl- (R05355, EC 1.3.1.32). Catalysed by maleylacetate reductase: Namu_4672.
* 4-Chlorophenol => 4-Chlorocatechol. 4-Chlorophenol + Oxygen + NADPH + H+ <=> 4-Chlorocatechol + NADP+ + H2O (R05441, EC 1.14.13.20). Catalysed by 2,4-dichlorophenol 6-monooxygenase: Namu_0227.
* 3-(3-Hydroxyphenyl)propanoic acid => 3-(2,3-Dihydroxyphenyl)propanoate. 3-(3-Hydroxyphenyl)propanoic acid + Oxygen + NADH + H+ <=> 3-(2,3-Dihydroxyphenyl)propanoate + H2O + NAD+ (R06786, EC 1.14.13.127). Catalysed by 3-(3-hydroxy-phenyl)propionate hydroxylase: Namu_1344.
* 3-(2,3-Dihydroxyphenyl)propanoate => 2-Hydroxy-6-oxonona-2,4-diene-1,9-dioate. 3-(2,3-Dihydroxyphenyl)propanoate + Oxygen <=> 2-Hydroxy-6-oxonona-2,4-diene-1,9-dioate (R04376, EC 1.13.11.16). Catalysed by 2,3-dihydroxyphenylpropionate 1,2-dioxygenase: Namu_1342.
* Phenylpropanoate => cis-3-(Carboxy-ethyl)-3,5-cyclo-hexadiene-1,2-diol. Phenylpropanoate + Oxygen + NADH + H+ <=> cis-3-(Carboxy-ethyl)-3,5-cyclo-hexadiene-1,2-diol + NAD+ (R06782, EC 1.14.12.19). Catalysed by 3-phenylpropionate/trans-cinnamate dioxygenase ferredoxin reductase component: Namu_0741, Namu_3641.
* 1-Hydroxymethylnaphthalene => 1-Naphthaldehyde. 1-Hydroxymethylnaphthalene + NAD+ <=> 1-Naphthaldehyde + NADH + H+ (R06917, EC 1.1.1.1). Catalysed by alcohol dehydrogenase: Namu_4805; acetaldehyde dehydrogenase / alcohol dehydrogenase: Namu_3211; alcohol dehydrogenase, propanol-preferring: Namu_1805, Namu_4805.
* (2-Naphthyl)methanol => 2-Naphthaldehyde. (2-Naphthyl)methanol + NAD+ <=> 2-Naphthaldehyde + NADH + H+ (R06927, EC 1.1.1.1). Catalysed by alcohol dehydrogenase: Namu_4805; acetaldehyde dehydrogenase / alcohol dehydrogenase: Namu_3211; alcohol dehydrogenase, propanol-preferring: Namu_1805, Namu_4805.
* 2-Bromomaleylacetate => 2-Maleylacetate. 2-Bromomaleylacetate + NADH + H+ <=> 2-Maleylacetate + NAD+ + Bromide (R07781, EC 1.3.1.32). Catalysed by maleylacetate reductase: Namu_4672.

Modules complete in this genome:
* Trans-cinnamate degradation, trans-cinnamate => acetyl-CoA (M00545)
